Glycolysis / Gluconeogenesis in Campylobacter concisus
Subsystem of 199.901 (emmamglass/PATHGENN), a genome-scale metabolic model of Campylobacter concisus. It holds 18 reactions and 19 genes.
The model file names no subsystems; reactions are grouped by the subsystem or pathway that their identifiers have in BiGG, VMH, KEGG or MetaCyc, so a group may be only a fragment of its pathway.
Identifiers like ccoc:CCON33237_0495 are KEGG genes, often of other species, which seem to stand in for this genome's matching genes.

- ATP + Oxaloacetate ⇌ ADP + CO2 + Phosphoenolpyruvate in the cytosol. ATP:oxaloacetate carboxy-lyase (transphosphorylating) (EC 4.1.1.49), encoded by ccoc:CCON33237_0495.
- ADP + Phosphoenolpyruvate + H+ ⇌ ATP + Pyruvate in the cytosol. ATP:pyruvate 2-O-phosphotransferase (EC 2.7.1.40), encoded by cco:CCC13826_0964.
- Pyruvate + TPP + H+ → CO2 + 2-Hydroxyethyl-ThPP in the cytosol. pyruvate dehydrogenase E1 component alpha subunit (EC 1.2.4.1, 2.2.1.6, 4.1.1.1), encoded by cco:CCC13826_0140 or cco:CCC13826_0139.
- CoA + Pyruvate + 2 Oxidizedferredoxin ⇌ CO2 + Acetyl-CoA + H+ + 2 Reducedferredoxin in the cytosol. pyruvate synthase (EC 1.2.7.-, 1.2.7.1), encoded by cco:CCC13826_1293 or cco:CCC13826_1933 or ccoc:CCON33237_0992.
- 2-Phospho-D-glycerate ⇌ H2O + Phosphoenolpyruvate in the cytosol. 14-3-2-protein (EC 4.2.1.11), encoded by cco:CCC13826_2093.
- Oxaloacetate + GTP ⇌ CO2 + GDP + Phosphoenolpyruvate in the cytosol. Gtp:Oxaloacetate Carboxy-Lyase (Adding Gtp;Phosphoenolpyruvate-Forming) (EC 4.1.1.32), encoded by tbz:BK011_03200.
- H2O + NAD + Acetaldehyde ⇌ NADH + Acetate + 2 H+ in the cytosol. Aldehyde Dehydrogenase, Putative (Aldh) (EC 1.2.1.3, 1.2.1.5), encoded by cco:CCC13826_1326.
- 3-Phosphoglycerate ⇌ 2-Phospho-D-glycerate in the cytosol. 2-Phospho-D-glycerate 2,3-phosphomutase (EC 5.4.2.1, 5.4.2.11, 5.4.2.12), encoded by cco:CCC13826_0563.
- Glucose-1-phosphate ⇌ D-glucose-6-phosphate in the cytosol. Phosphoglucomutase (EC 5.4.2.2, 5.4.2.5), encoded by stur:STURON_00823 or cco:CCC13826_0666.
- D-glucose-6-phosphate ⇌ beta-D-Glucose 6-phosphate in the cytosol. Glucose-6-Phosphate Isomerase (EC 5.1.3.15, 5.3.1.9), encoded by cco:CCC13826_0430.
- beta-D-Glucose 6-phosphate ⇌ D-fructose-6-phosphate in the cytosol. Glucose-6-Phosphate Isomerase (EC 5.3.1.9), encoded by cco:CCC13826_0430.
- ATP + 3-Phosphoglycerate ⇌ ADP + 1,3-Bisphospho-D-glycerate in the cytosol. 3-PGK (EC 2.7.2.3), encoded by cco:CCC13826_0515.
- NAD + Phosphate + Glyceraldehyde3-phosphate ⇌ NADH + H+ + 1,3-Bisphospho-D-glycerate in the cytosol. 3-phosphoglyceraldehyde dehydrogenase (EC 1.2.1.12, 1.2.1.59), encoded by cco:CCC13826_0516.
- 1,6-di-O-phosphonato-beta-D-fructofuranose ⇌ Glycerone-phosphate + Glyceraldehyde3-phosphate in the cytosol. 1,6-Diphosphofructose aldolase (EC 4.1.2.13), encoded by ccoc:CCON33237_1271.
- Glyceraldehyde3-phosphate ⇌ Glycerone-phosphate in the cytosol. Triosephosphate Isomerase (EC 5.3.1.1), encoded by cco:CCC13826_0514.
- H2O + 1,6-di-O-phosphonato-beta-D-fructofuranose ⇌ Phosphate + 6-O-phosphonato-beta-D-fructofuranose in the cytosol. D-fructose 1,6-diphosphatase (EC 3.1.3.11), encoded by cco:CCC13826_1544.
- 6-O-phosphonato-alpha-D-glucopyranose ⇌ 6-O-phosphonato-beta-D-fructofuranose in the cytosol. RXN-6182 (EC 5.3.1.9), encoded by cco:CCC13826_0430.
- Oxaloacetate + ITP → CO2 + Phosphoenolpyruvate + IDP in the cytosol. Itp:Oxaloacetate Carboxy-Lyase (Adding Itp; Phosphoenolpyruvate-Forming) (EC 4.1.1.32), encoded by tbz:BK011_03200.